Terpenoid backbone biosynthesis in Helicobacter pylori (strain Sat464)
Subsystem of Path2Models BMID000000142474, a genome-scale metabolic model of Helicobacter pylori (strain Sat464). It holds 16 reactions and 11 genes.
The model assigns no subsystems; reactions are grouped by the KEGG pathway of their KEGG reaction, so a group may be only a fragment of its pathway. Arrows are two-way because the pipeline did not curate directions.

1. Acetyl-CoA:acetyl-CoA C-acetyltransferase, EC 2.3.1.16, 2.3.1.9
   CoA + acetoacetyl-CoA(4-) <-> 2 acetyl-CoA(4-)  (intracellular)
   Genes: HPSAT_03355

2. 1-Deoxy-D-xylulose-5-phosphate pyruvate-lyase (carboxylating), EC 2.2.1.7
   H(+) + pyruvate + D-glyceraldehyde 3-phosphate <-> CO(2) + 1-deoxy-D-xylulose 5-phosphate(2-)  (intracellular)
   Genes: HPSAT_01760

3. 1-Deoxy-D-xylulose-5-phosphate isomeroreductase, EC 1.1.1.267
   H(+) + NADPH + 1-deoxy-D-xylulose 5-phosphate(2-) <-> 2-C-methyl-D-erythritol 4-phosphate(2-) + NADP(+)  (intracellular)
   Genes: HPSAT_01070

4. CTP: 2-C-Methyl-D-erythritol 4-phosphate cytidylyltransferase, EC 2.7.7.60
   H(+) + diphosphate(3-) + 4-CDP-2-C-methyl-D-erythritol(2-) <-> H(+) + 2-C-methyl-D-erythritol 4-phosphate(2-) + CTP(3-)  (intracellular)
   Genes: HPSAT_02145

5. dimethyallyl diphosphate:NADP+ oxidoreductase, EC 1.17.1.2
   Dimethylallyl diphosphate + H2O + NADP(+) <-> H(+) + NADPH + 1-hydroxy-2-methyl-2-(E)-butenyl 4-diphosphate  (intracellular)
   Genes: HPSAT_05015

6. (E)-4-hydroxy-3-methylbut-2-en-1-yl-diphosphate:oxidized ferredoxin oxidoreductase (hydrating), EC 1.17.7.1
   H(+) + 2-C-methyl-D-erythritol 2,4-cyclic diphosphate(2-) + 2 reduced ferredoxin <-> 2 oxidized ferredoxin + H2O + 1-hydroxy-2-methyl-2-(E)-butenyl 4-diphosphate  (intracellular)
   Genes: HPSAT_03665

7. R08210, EC 1.17.1.2
   Dimethylallyl diphosphate + H2O + NAD(+) <-> H(+) + NADH(2-) + 1-hydroxy-2-methyl-2-(E)-butenyl 4-diphosphate  (intracellular)
   Genes: HPSAT_05015

8. isopentenyl-diphosphate:NAD(P)+ oxidoreductase, EC 1.17.1.2
   H2O + NADP(+) + Isopentenyl diphosphate <-> H(+) + NADPH + 1-hydroxy-2-methyl-2-(E)-butenyl 4-diphosphate  (intracellular)
   Genes: HPSAT_05015

9. isopentenyl-diphosphate:NAD+ oxidoreductase, EC 1.17.1.2
   H2O + NAD(+) + Isopentenyl diphosphate <-> H(+) + NADH(2-) + 1-hydroxy-2-methyl-2-(E)-butenyl 4-diphosphate  (intracellular)
   Genes: HPSAT_05015

10. ATP:4-(Cytidine 5'-diphospho)-2-C-methyl-D-erythritol 2-phosphotransferase, EC 2.7.1.148
   H(+) + 4-CDP-2-C-methyl-D-erythritol 2-phosphate + ADP <-> 4-CDP-2-C-methyl-D-erythritol(2-) + ATP  (intracellular)
   Genes: HPSAT_06925

11. 2-Phospho-4-(cytidine 5'-diphospho)-2-C-methyl-D-erythritol CMP-lyase (cyclizing), EC 4.6.1.12
   4-CDP-2-C-methyl-D-erythritol 2-phosphate <-> 2-C-methyl-D-erythritol 2,4-cyclic diphosphate(2-) + CMP  (intracellular)
   Genes: HPSAT_02145

12. GPPSYN-RXN, EC 2.5.1.1, 2.5.1.10, 2.5.1.29
   Dimethylallyl diphosphate + Isopentenyl diphosphate <-> Geranyl diphosphate + diphosphate(3-)  (intracellular)
   Genes: HPSAT_04545

13. Geranyl-diphosphate:isopentenyl-diphosphate geranyltrans-transferase, EC 2.5.1.1, 2.5.1.10, 2.5.1.29
   Geranyl diphosphate + Isopentenyl diphosphate <-> diphosphate(3-) + Farnesyl diphosphate  (intracellular)
   Genes: HPSAT_04545

14. (2E,6E)-farnesyl-diphosphate:isopentenyl-diphosphate cistransferase (adding 8 isopentenyl units), EC 2.5.1.31
   Farnesyl diphosphate + 8 Isopentenyl diphosphate <-> 8 diphosphate(3-) + Undecaprenyl diphosphate  (intracellular)
   Genes: HPSAT_05880

15. (2E,6E)-farnesyl-diphosphate:isopentenyl-diphosphate farnesyltranstransferase (adding 5 isopentenyl units), EC 2.5.1.90
   Farnesyl diphosphate + 5 Isopentenyl diphosphate <-> 5 diphosphate(3-) + all-trans-Octaprenyl diphosphate  (intracellular)
   Genes: HPSAT_01200

16. CAAX protease, EC 3.4.22.-, 3.4.24.84
   H2O + S-Farnesyl protein <-> a peptide + Protein C-terminal S-farnesyl-L-cysteine  (intracellular)
   Genes: HPSAT_05115